AGORA2 Enterococcus faecalis Merz151: Arginine and proline metabolism
Organism: Enterococcus faecalis Merz151
14 reactions and 18 genes.

1. 5-deoxyadenosine nuclosidase (5DOAN)
   5-Deoxyadenosine + H2O → 5-deoxyribose + Adenine  (cytosol)

2. Adenosylmethionine Decarboxylase (ADMDC), EC 4.1.1.50
   S-Adenosyl-L-methionine + H+ → S-Adenosylmethioninamine + CO2  (cytosol)
   Rhea 15984; KEGG R00178; MetaNetX MNXR95455

3. Agmantine deiminase (AGMD), EC 3.5.3.12
   agmatinium(2+) + H2O → N-Carbamoylputrescine + Ammonium  (cytosol)
   Genes: WOE_RS07690
   MetaNetX MNXR81576

4. Arginine deiminase (ARGDA), EC 3.5.3.6
   L-arginine + H2O → L-citrulline + Ammonium  (cytosol)
   Genes: WOE_RS04405
   MetaNetX MNXR81722

5. Carbamate kinase (CBMKr), EC 2.7.2.2
   ATP + CO2 + Ammonium ⇌ ADP + Carbamoyl phosphate + 2 H+  (cytosol)
   Genes: WOE_RS05565 or WOE_RS15415 or WOE_RS04415 or WOE_RS07695
   MetaNetX MNXR81878

6. L-Erythro-4-Hydroxyglutamate:2-Oxoglutarate Aminotransferase (EHGLAT), EC 2.6.1.1
   2-Oxoglutarate + erythro-4-hydroxy-L-glutamate(1-) → 4-hydroxy-2-oxoglutarate(2-) + L-glutamate  (cytosol)
   Genes: WOE_RS08460 or WOE_RS14470
   MetaNetX MNXR33771

7. 2-dehydro-3-deoxy-phosphogluconate aldolase (DDPGA), EC 4.1.2.14
   4-hydroxy-2-oxoglutarate(2-) ⇌ glyoxylate + Pyruvate  (cytosol)
   Genes: (WOE_RS05745 or WOE_RS17995 or WOE_RS14675) and (WOE_RS14675 or WOE_RS05745 or WOE_RS17995)
   MetaNetX MNXR1487

8. glutamate 5-kinase (GLU5K), EC 2.7.2.11
   ATP + L-glutamate → ADP + L-Glutamate 5-phosphate  (cytosol)
   Genes: 1169304.3.79.peg
   MetaNetX MNXR32778

9. Glutamate-5-semialdehyde dehydrogenase, reversible (G5SDr), EC 1.2.1.41
   L-Glutamate 5-phosphate + H+ + NADPH ⇌ L-Glutamate 5-semialdehyde + NADP+ + phosphate  (cytosol)
   Genes: 1169304.3.78.peg
   MetaNetX MNXR2454

10. ornithine transacetylase (ORNTAC), EC 2.3.1.35
   N(2)-acetyl-L-ornithine + L-glutamate ⇌ N-acetyl-L-glutamate(2-) + Ornithine  (cytosol)
   Genes: 1169304.3.2252_17.peg or 1169304.3.2805_17.peg
   MetaNetX MNXR32051

11. ornithine transaminase (ORNTA), EC 2.6.1.13
   2-Oxoglutarate + Ornithine → L-Glutamate 5-semialdehyde + L-glutamate  (cytosol)
   MetaNetX MNXR32050

12. methylthioadenosine nucleosidase (MTAN), EC 3.2.2.16
   5-Methylthioadenosine + H2O → 5-Methylthio-D-ribose + Adenine  (cytosol)
   Genes: WOE_RS16235 and WOE_RS16235
   MetaNetX MNXR3638

13. L-ProlineNADP+ 5-oxidoreductase (P5CRyr), EC 1.5.1.2
   NADP+ + L-proline ⇌ 1-Pyrroline-5-carboxylate + 2 H+ + NADPH  (cytosol)
   Genes: WOE_RS14915 or WOE_RS08795
   MetaNetX MNXR7299

14. L-ProlineNAD+ 5-Oxidoreductase (PRO1x), EC 1.5.1.2, 1.5.99.8
   NAD+ + L-proline → 1-Pyrroline-5-carboxylate + 2 H+ + NADH  (cytosol)
   Genes: WOE_RS08795 or WOE_RS14915
   Rhea 14108; KEGG R01248; MetaNetX MNXR102303

Genes: WOE_RS07690, WOE_RS04405, WOE_RS05565, WOE_RS15415, WOE_RS04415, WOE_RS07695, WOE_RS05745, WOE_RS17995, WOE_RS14675, WOE_RS08460, WOE_RS14470, 1169304.3.78.peg, 1169304.3.79.peg, WOE_RS16235, 1169304.3.2252_17.peg, 1169304.3.2805_17.peg, WOE_RS14915, WOE_RS08795